2702.457 (emmamglass/bacterialvaginosis_interactions), a genome-scale metabolic model of Gardnerella vaginalis: subsystems with one or two reactions
The model file names no subsystems; reactions are grouped by the subsystem or pathway that their identifiers have in BiGG, VMH, KEGG or MetaCyc, so a group may be only a fragment of its pathway.
The model names genes by KEGG entries, such as cthm:CFE_0172. These are probably homologs, not this organism's own genes.

Methane metabolism
1. carbon-monoxide,water:ferredoxin oxidoreductase (rxn33380_c), EC 1.2.7.4
   CO2 + Reducedferredoxin + 3 H+ ⇌ CO + Oxidizedferredoxin + H2O  (cytosol)
   Genes: cthm:CFE_0172
2. 5,10-methylenetetrahydromethanopterin:glycine hydroxymethyltransferase (rxn15964_c), EC 2.1.2.-, 2.1.2.1
   H4MPT + L-Serine ⇌ 5,10-Methylenetetrahydromethanopterin + H2O + Glycine  (cytosol)
   Genes: emt:CPZ25_004365

Biotin metabolism
1. Biotin:CoA ligase (AMP-forming) (rxn00792_c), EC 6.2.1.11, 6.3.4.10, 6.3.4.11
   BIOT + ATP → Biotinyl-5-AMP + PPi  (cytosol)
   Genes: dga:DEGR_01000 or gva:HMPREF0424_1201 or wci:WS105_0555
2. Biotinyl-5'-AMP:apo-[carboxylase] ligase (AMP-forming) (rxn06864_c), EC 6.3.4.10, 6.3.4.11, 6.3.4.15
   Apo-[carboxylase] + Biotinyl-5-AMP ⇌ Holo-[carboxylase] + AMP + 2 H+  (cytosol)
   Genes: dga:DEGR_01000 or gva:HMPREF0424_1201 or wci:WS105_0555

molybdenum cofactor biosynthesis
1. ATP:molybdopterin adenylyltransferase (rxn16574_c), EC 2.7.7.75
   Molybdopterin + ATP ⇌ 5'-O-{[({[(5aR,8R,9aR)-2-amino-4-oxo-6-sulfanyl-7-sulfido-3,5,5a,8,9a,10-hexahydro-4H-pyrano[3,2-g]pteridin-8-yl]methoxy}phosphinato)oxy]phosphinato}adenosine + PPi  (cytosol)
   Genes: bbay:A4V04_07180
2. Adenylyl-Molybdopterin:Molybdate Molybdate Transferase (Amp-Forming) (rxn16583_c), EC 2.10.1.1
   Molybdate + H+ + 5'-O-{[({[(5aR,8R,9aR)-2-amino-4-oxo-6-sulfanyl-7-sulfido-3,5,5a,8,9a,10-hexahydro-4H-pyrano[3,2-g]pteridin-8-yl]methoxy}phosphinato)oxy]phosphinato}adenosine ⇌ Mo-molybdopterin + H2O + AMP  (cytosol)
   Genes: aai:AARI_04680 or iva:Isova_2221

Nitrogen metabolism
1. ATP:carbamate phosphotransferase (rxn01016_c), EC 2.7.2.2
   Carbamate + ATP ⇌ ADP + Carbamoylphosphate  (cytosol)
   Genes: haxi:HAALTHF_04080n or gva:HMPREF0424_0918 or gva:HMPREF0424_0917

Galactose metabolism
1. UDP-D-galactopyranose furanomutase (rxn00358_c), EC 5.4.99.9
   UDP-galactose ⇌ UDP-D-galacto-1,4-furanose  (cytosol)
   Genes: gva:HMPREF0424_1179 or lacy:A4V08_23345
2. Sucrose Alpha-Glucohydrolase (rxn33488_c), EC 3.2.1.10, 3.2.1.20, 3.2.1.26
   Sucrose + H2O ⇌ D-Fructose + ALPHA-D-GLUCOSE  (cytosol)
   Genes: gwc:GWCH70_0704 or psn:Pedsa_0519 or gva:HMPREF0424_1332

Synthesis and degradation of ketone bodies
1. Hydroxymethylglutaryl Coa Synthase, Mitochondrial (rxn30395_c), EC 2.3.3.10, 4.1.3.5
   Acetyl-CoA + Acetoacetyl-CoA + H2O → HMG-CoA + CoA + H+  (cytosol)
   Genes: gva:HMPREF0424_0359

Glyoxylate and dicarboxylate metabolism
1. Formyltetrahydrofolate Hydrolase (rxn32194_c), EC 3.5.1.10
   10-Formyltetrahydrofolate + H2O ⇌ Formate + Tetrahydrofolate + H+  (cytosol)
   Genes: hje:HacjB3_04890
2. Phosphoglycolate Phosphatase, Glyoxysomal (rxn35247_c), EC 3.1.3.18
   2-Phosphoglycolate + H2O → Glycolate + Phosphate  (cytosol)
   Genes: gva:HMPREF0424_0795

Lysine biosynthesis
1. UDP-N-acetylmuramoyl-L-alanyl-D-glutamyl-meso-2,6-diaminopimeloyl-D-alanyl-D-alanine synthetase (rxn13914_c), EC 6.3.2.10, 6.3.2.15
   Ala-Ala + UDP-N-acetylmuramoyl-L-alanyl-D-gamma-glutamyl-meso-2-6-diaminopimelate + ATP ⇌ UDP-N-acetylmuramoyl-L-alanyl-D-glutamyl-6-carboxy-L-lysyl-D-alanyl- D-alanine + ADP + Phosphate + H+  (cytosol)
   Genes: slac:SKTS_14590

Limonene and pinene degradation
1. 4-isopropenyl-7-methyloxepan-2-one lactonohydrolase (rxn14136_c), EC 3.1.1.83
   (4S,7R)-4-Isopropenyl-7-methyl-2-oxo-oxepanone + H2O → (3S)-6-Hydroxy-3-isopropenyl-heptanoate + H+  (cytosol)
   Genes: lmoi:VV02_08280

Caprolactam degradation
1. epsilon-Caprolactone lactonohydrolase (rxn02663_c), EC 3.1.1.-, 3.1.1.17
   2-Oxepanone + H2O → 6-Hydroxyhexanoate + H+  (cytosol)
   Genes: lmoi:VV02_08280

Fatty Acid Degradation
1. Acetyl-Coa C-Acyltransferase, Putative / 3-Ketoacyl-Coa Thiolase, Putative (rxn31210_c), EC 2.3.1.9
   2 Acetyl-CoA ⇌ CoA + Acetoacetyl-CoA  (cytosol)
   Genes: gva:HMPREF0424_0362
2. Palmitaldehyde:NAD+ oxidoreductase (rxn33593_c), EC 1.2.1.48
   Hexadecanal + H2O + NAD ⇌ NADH + 2 H+ + Palmitate  (cytosol)

Fatty acid elongation
1. Acetyl-Coa C-Acyltransferase, Putative / 3-Ketoacyl-Coa Thiolase, Putative (rxn19980_c), EC 2.3.1.16, 2.3.1.9
   Butyryl-CoA + Acetyl-CoA ⇌ 3-Oxohexanoyl-CoA + CoA  (cytosol)
   Genes: gva:HMPREF0424_0362

Butirosin and neomycin biosynthesis
1. FMN reductase (rxn13939_c), EC 1.5.1.-, 1.5.1.29, 1.5.1.38
   NADPH + FMN + H+ ⇌ FMNH2 + NADP  (cytosol)
   Genes: gvg:HMPREF0421_20229

Glutathione metabolism
1. Cytosol Aminopeptidase (rxn31689_c), EC 3.4.11.1, 3.4.11.2, 3.4.11.23
   R-S-Cysteinylglycine + H2O ⇌ R-S-Alanine + Glycine  (cytosol)
   Genes: gvh:HMPREF9231_0348
2. L-cysteinylglycine dipeptidase (rxn32991_c), EC 3.4.11.1, 3.4.11.2, 3.4.11.23
   Cys-Gly + H2O ⇌ L-Cysteine + Glycine  (cytosol)
   Genes: gvh:HMPREF9231_0348

Pentose and glucuronate interconversions
1. GALU (rxn38117_c), EC 2.7.7.9
   UTP + Glucose-1-phosphate ⇌ UDP-glucose + PPi  (cytosol)
   Genes: gva:HMPREF0424_0790
2. L-ribulose-5-phosphate 4-epimerase (rxn04082_c), EC 5.1.3.4
   L-ribulose-5-phosphate ⇌ D-Xylulose5-phosphate  (cytosol)

Styrene degradation
1. Acrylamidase (rxn38278_c), EC 3.5.1.4
   Acrylamide + H2O → Acrylate + NH3  (cytosol)
   Genes: lagg:B0E33_10030

Phenylalanine metabolism
1. 2-phenylacetamide amidohydrolase (rxn32389_c), EC 3.5.1.4
   2-Phenylacetamide + H2O + H+ ⇌ PACT + NH3  (cytosol)
   Genes: lagg:B0E33_10030

Tryptophan metabolism
1. Indole Acetamide Hydrolase (rxn38702_c), EC 3.5.1.4
   Indole-3-acetamide + H2O → Indoleacetate + NH3  (cytosol)
   Genes: lagg:B0E33_10030

Aminobenzoate degradation
1. Acylamide aminohydrolase (rxn03869_c), EC 3.5.1.4
   Benzamide + H2O → Benzoate + NH3  (cytosol)
   Genes: lagg:B0E33_10030
2. 4-Hydroxybenzoate Carboxy-Lyase (Phenol-Forming) (rxn00921_c), EC 4.1.1.61
   4-Hydroxybenzoate + H+ → Phenol + CO2  (cytosol)

Pyruvate metabolism
1. Pyruvate Formate Lyase (rxn34258_c), EC 2.3.1.54
   CoA + Pyruvate ⇌ Acetyl-CoA + Formate  (cytosol)
   Genes: gvg:HMPREF0421_20633
2. Acetyl-Coa:Glyoxylate C-Acetyltransferase (Thioester-Hydrolysing, Carboxymethyl-Forming) (rxn00330_c), EC 2.3.3.9, 4.1.3.2
   H2O + Acetyl-CoA + Glyoxalate → CoA + H+ + L-Malate  (cytosol)

Steroid hormone biosynthesis
1. Estrone 3-sulfate sulfohydrolase (rxn02798_c), EC 3.1.6.1, 3.1.6.2
   Estrone 3-sulfate + H2O → Estrone + Sulfate + H+  (cytosol)
   Genes: vir:X953_15095

Biosynthesis of ansamycins
1. 1-deoxy-1-imino-D-erythrose 4-phosphate synthase (rxn38499_c), EC 2.2.1.1
   Aminofructose 6-phosphate + ribose-5-phosphate ⇌ Iminoerythrose 4-phosphate + Sedoheptulose7-phosphate  (cytosol)
   Genes: apv:Apar_0129

Glycosphingolipid biosynthesis - ganglio series
1. N-Acetyl-D-galactosaminyl-(N-acetylneuraminyl)-D-galactosyl-D- glucosylceramide N-acetylhexosaminohydrolase (rxn15478_c), EC 3.2.1.52
   GM2 + H2O ⇌ N-Acetyl-beta-D-galactosamine + GM3  (cytosol)
   Genes: vig:BKP57_05100

Sulfur metabolism
1. alkanesulfonate, reduced-FMN:oxygen oxidoreductase (rxn07204_c), EC 1.14.14.5
   Alkanesulfonate + O2 + FMNH2 ⇌ Sulfite + RCHO + H2O + FMN  (cytosol)
   Genes: pam:PANA_1376

Ascorbate and aldarate metabolism
1. rxn07486 (rxn07486_c), EC 2.7.1.69
   L-Ascorbate + Protein N-pros-phosphohistidine ⇌ L-Ascorbate 6-phosphate + Protein histidine  (cytosol)
   Genes: gva:HMPREF0424_0633

Aminoacyl-tRNA biosynthesis
1. Glu-Trna(Gln):L-Glutamine Amido-Ligase(Adp-Forming) (rxn10534_c), EC 6.3.5.7
   Glu-tRNA(Gln) + H2O + ATP + L-Glutamine ⇌ Gln-tRNA(Gln) + ADP + Phosphate + L-Glutamate + H+  (cytosol)
   Genes: gvg:HMPREF0421_20063
2. Asp-tRNA(Asn):L-glutamine amido-ligase (ADP-forming) (rxn11595_c), EC 6.3.5.6
   Asn-tRNA(Asn) + ADP + Phosphate + L-Glutamate + 2 H+ ⇌ Asp-tRNA(Asn) + H2O + ATP + L-Glutamine  (cytosol)
   Genes: gvg:HMPREF0421_20063

Drug metabolism - other enzymes
1. 6-thioinosine 5'-monophosphate:NAD+ oxidoreductase (rxn11768_c), EC 1.1.1.205
   6-Thioinosine 5'-monophosphate + H2O + NAD ⇌ 6-Thioxanthine 5'-monophosphate + NADH + H+  (cytosol)
   Genes: gva:HMPREF0424_0814

Chlorocyclohexane and chlorobenzene degradation
1. Chloroacetic acid halidohydrolase (rxn03599_c), EC 3.8.1.2, 3.8.1.3
   Chloroacetic acid + H2O ⇌ Cl- + H+ + Glycolate  (cytosol)
   Genes: gva:HMPREF0424_0848

pyoverdine I biosynthesis
1. rxn42091_c
   L-Lysine + L-Tyrosine + L-2,4-Diaminobutyrate + 2 N5-formyl-N5-hydroxy-L-ornithine + 11 ATP + L-Glutamate + L-Arginine + 2 L-Serine + 2 L-Threonine ⇌ ferribactin + H2O + 11 PPi + 11 AMP + 22 H+  (cytosol)
2. RXN-11126 (rxn21417_c)
   2 N5-formyl-N5-hydroxy-L-ornithine + L-Glutamate + L-Lysine + L-Arginine + 2 L-Serine + L-Tyrosine + 2 L-Threonine + L-2,4-Diaminobutyrate ⇌ ferribactin + 12 H2O  (cytosol)

phosphopantothenate biosynthesis III (archaebacteria)
1. rxn46480_c, EC 2.1.2.11
   H2O + 3-Methyl-2-oxobutanoate + 5,10-Methylenetetrahydromethanopterin ⇌ 2-Dehydropantoate + H4MPT  (cytosol)

superpathway of branched chain amino acid biosynthesis
1. rxn45899_c
   L-Threonine ⇌ 2-Aminobut-2-enoate + H2O  (cytosol)

Benzoate degradation
1. 3,4-Dihydroxybenzoate Carboxy-Lyase (Catechol-Forming) (rxn00593_c), EC 4.1.1.63
   Protocatechuate + H+ → Catechol + CO2  (cytosol)

formaldehyde assimilation I (serine pathway)
1. RXN-2802 (rxn23808_c)
   2 H2O + Acetyl-CoA → Glyoxalate + CoA + 5 H+  (cytosol)

archaetidylserine and archaetidylethanolamine biosynthesis
1. rxn46348_c, EC 1.3.1.101
   8 NAD(P)+ + (2S)-2,3-bis{[(3R,7R,11R)-3,7,11,15-tetramethylhexadecyl]oxy}propyl phosphate ⇌ 2,3-Bis-O-(geranylgeranyl)glycerol 1-phosphate + 8 NADH-P-OR-NOP + 8 H+  (cytosol)
2. rxn45744_c
   16 Oxidized-ferredoxins + (2S)-2,3-bis{[(3R,7R,11R)-3,7,11,15-tetramethylhexadecyl]oxy}propyl phosphate ⇌ 16 H+ + 2,3-Bis-O-(geranylgeranyl)glycerol 1-phosphate + 16 Reduced-ferredoxins  (cytosol)

resveratrol degradation
1. RXN-11899 (rxn22221_c), EC 1.13.11.-
   Resveratrol + O2 → p-Hydroxybenzaldehyde + Protocatechualdehyde  (cytosol)

superpathway of phospholipid biosynthesis I (bacteria)
1. Acyl-Coa:Sn-Glycerol-3-Phosphate 1-O-Acyltransferase (rxn10204_c), EC 2.3.1.15
   Glycerol-3-phosphate + strcoa ⇌ CoA + 1-octadecanoyl-sn-glycerol 3-phosphate  (cytosol)

Folate biosynthesis
1. 2-Amino-4-hydroxy-6-hydroxymethyl-7,8-dihydropteridine:4- (rxn30369_c), EC 2.5.1.15
   ABEE + 6-hydroxymethyl dihydropterin ⇌ Dihydropteroate + H2O  (cytosol)

indole-3-acetate degradation
1. Anthranilate Hydroxylase (rxn17066_c), EC 1.14.12.1
   O2 + 3 H+ + Anthranilate + NADH-P-OR-NOP ⇌ CO2 + NH3 + Catechol + NAD(P)+  (cytosol)

D-Glutamine and D-glutamate metabolism
1. UDP-N-acetylmuramate:L-alanine ligase (ADP-forming) (rxn02286_c), EC 6.3.2.8
   UDP-MurNAc + ATP + L-Alanine → UDP-N-acetylmuramoyl-L-alanine + ADP + Phosphate + H+  (cytosol)
2. UDP-N-acetylmuramoyl-L-alanine:D-glutamate ligase(ADP-forming) (rxn02008_c), EC 6.3.2.9
   UDP-N-acetylmuramoyl-L-alanine + ATP + D-Glutamate → UDP-N-acetylmuramoyl-L-alanyl-D-glutamate + ADP + Phosphate + H+  (cytosol)

anhydromuropeptides recycling II
1. rxn44831_c, EC 2.7.1.221
   N-Acetylmuramate + ATP ⇌ 2-acetamido-3-O-[(1R)-1-carboxylatoethyl]-2-deoxy-1-O-phosphonato-alpha-D-glucopyranose + ADP + H+  (cytosol)
2. rxn45052_c, EC 2.7.7.99
   UDP + 2-acetamido-3-O-[(1R)-1-carboxylatoethyl]-2-deoxy-1-O-phosphonato-alpha-D-glucopyranose ⇌ Phosphate + UDP-MurNAc  (cytosol)

rosmarinic acid biosynthesis I
1. (R)-Aromatic Lactate Dehydrogenase (rxn16869_c), EC 1.1.1.222, 1.1.1.237
   p-hydroxyphenylpyruvate + H+ + NADH-P-OR-NOP ⇌ (R)-3-(4-Hydroxyphenyl)lactate + NAD(P)+  (cytosol)

nitrite-dependent anaerobic methane oxidation
1. R09996 (rxn16842_c)
   2 NO ⇌ N2 + O2  (cytosol)

L-methionine biosynthesis IV (archaea)
1. rxn41427_c, EC 2.8.1.m
   2 Reduced-ferredoxins + 3 H+ + H2S + L-Aspartate4-semialdehyde ⇌ Homocysteine + 2 Oxidized-ferredoxins + H2O  (cytosol)

nitrogen fixation I (ferredoxin)
1. NITROGENASE-RXN (rxn20289_c), EC 1.18.6.1
   16 H2O + 16 ATP + N2 + 8 Reduced-ferredoxins ⇌ H2 + 16 ADP + 16 Phosphate + 2 NH3 + 6 H+ + 8 Oxidized-ferredoxins  (cytosol)

beta-Alanine metabolism
1. 3-Oxopropanoate:NAD+ oxidoreductase (rxn01172_c), EC 1.2.1.15
   3-Oxopropanoate + H2O + NAD ⇌ NADH + 2 H+ + Malonate  (cytosol)
2. L-Alanine:3-oxopropanoate aminotransferase (rxn00656_c), EC 2.6.1.18
   L-Alanine + 3-Oxopropanoate ⇌ Pyruvate + beta-Alanine  (cytosol)

Flavonoid biosynthesis
1. Malonyl-CoA:4-Coumaroyl-CoA malonyltransferase(cyclizing) (rxn01179_c), EC 2.3.1.74
   2 H+ + 3 Malonyl-CoA + 4-Coumaroyl-CoA → Isosalipurpol + 4 CoA + 3 CO2  (cytosol)

prunasin and amygdalin biosynthesis
1. RXN-12065 (rxn22371_c)
   (Z)-Phenylacetaldehyde oxime → N-Benzylformamide  (cytosol)

pyrimidine deoxyribonucleotides biosynthesis from CTP
1. Dcmp Deaminase (rxn30074_c), EC 3.5.4.12
   H2O + H+ + dCMP ⇌ NH3 + dUMP  (cytosol)

hydrogen production I
1. bifurcating [FeFe] hydrogenase (rxn22535_c), EC 1.12.1.4
   NAD + 2 H2 + 2 Oxidized-ferredoxins ⇌ NADH + 3 H+ + 2 Reduced-ferredoxins  (cytosol)

L-cysteine biosynthesis III (from L-homocysteine)
1. L-Cystathionine Cysteine-Lyase (rxn39917_c)
   (2R)-2-azaniumyl-4-{[(2R)-2-azaniumyl-2-carboxylatoethyl]sulfanyl}butanoate ⇌ L-Cysteine + 2-Aminobut-2-enoate  (cytosol)

poly(ribitol phosphate) wall teichoic acid biosynthesis I (B. subtilis)
1. Udp-N-Acetyl-D-Mannosamine:N-Acetyl-Beta-D-Glucosaminyldiphosphoundecaprenol Beta-1,4-N-Acetylmannosaminyltransferase (rxn03852_c), EC 2.4.1.187
   Undecaprenyl diphospho N-acetyl-glucosamine + UDP-N-acetyl-D-mannosamine ⇌ N-Acetyl-beta-D-mannosaminyl-1,4-N-acetyl-D- glucosaminyldiphosphoundecaprenol + UDP  (cytosol)

suberin monomers biosynthesis
1. rxn47970_c, EC 1.14.14.91
   (E)-Cinnamate + Red-NADPH-Hemoprotein-Reductases + O2 ⇌ Flavin + H2O + H+ + 4-Coumarate  (cytosol)

heme degradation I
1. rxn48433_c, EC 1.14.14.18
   3 O2 + Heme + 3 Red-NADPH-Hemoprotein-Reductases ⇌ 3 H2O + CO + Biliverdin + Fe2+ + 3 Flavin  (cytosol)

fructoselysine and psicoselysine degradation
1. rxn11510 (rxn11510_c), EC 2.7.1.-, 2.7.1.218
   fructoselysine + ATP ⇌ Fructoselysine 6-phosphate + ADP + H+  (cytosol)

nitrogen fixation II (flavodoxin)
1. Reduced Flavodoxin:Dinitrogen Oxidoreductase (Atp-Hydrolysing) (rxn20288_c), EC 1.19.6.1
   H2O + ATP + 7 H+ + N2 + 6 Reduced-flavodoxins ⇌ ADP + Phosphate + 2 NH3 + 6 Oxidized-flavodoxins  (cytosol)
2. rxn46323_c, EC 1.19.6.1
   16 H2O + 16 ATP + N2 + 4 Reduced-flavodoxins ⇌ 16 ADP + 16 Phosphate + 2 NH3 + 6 H+ + H2 + 4 Oxidized-flavodoxins  (cytosol)

Toluene degradation
1. 4-Hydroxybenzaldehyde:NADP+ oxidoreductase (rxn00958_c), EC 1.2.1.7
   H2O + NADP + p-Hydroxybenzaldehyde ⇌ NADPH + 2 H+ + 4-Hydroxybenzoate  (cytosol)

L-methionine biosynthesis I
1. rxn42332_c
   (2R)-2-azaniumyl-4-{[(2R)-2-azaniumyl-2-carboxylatoethyl]sulfanyl}butanoate ⇌ Homocysteine + Dehydroalanine  (cytosol)

L-proline biosynthesis II (from arginine)
1. Citrullinase (rxn32164_c), EC 3.5.1.20
   H2O + 2 H+ + Citrulline ⇌ CO2 + NH3 + Ornithine  (cytosol)

enterobacterial common antigen biosynthesis
1. Weca (rxn19774_c), EC 2.7.8.33
   UDP-N-acetylglucosamine + (2Z,6Z,10Z,14Z,18Z,22Z,26Z,30Z,34E,38E)-3,7,11,15,19,23,27,31,35,39,43-undecamethyltetratetraconta-2,6,10,14,18,22,26,30,34,38,42-undecaen-1-yl phosphate ⇌ UMP + Undecaprenyl diphospho N-acetyl-glucosamine  (cytosol)

Stilbenoid, diarylheptanoid and gingerol biosynthesis
1. Malonyl-CoA:4-coumaroyl-CoA malonyltransferase (cyclizing) (rxn01180_c), EC 2.3.1.95
   3 H+ + 3 Malonyl-CoA + 4-Coumaroyl-CoA → Resveratrol + 4 CoA + 4 CO2  (cytosol)

iron reduction and absorption
1. RXN-9458.ce (rxn25583_c)
   2 Fe2+ [extracellular] ⇌ 2 Fe2+ [cytosol]